Organism: Bacteroides cellulosilyticus DSM 14838
Category: Metabolite Pathway / Metabolic
Propagated by homology from SMP0000834

Summary:
This pathway shows the biosynthesis of methionine, which is an energy-costly process. Lysine biosynthesis produces L-Aspartate-semialdehyde, which later on is catalyzed to L-homoserine by bifunctional aspartokinase (also named homoserine dehydrogenase) 1 and 2. Homoserine is then activated by O-succinylation to form O-succinyl-L-homoserine via homoserine O-succinyltransferase (metA). Combining with L-cysteine, O-succinyl-L-homoserine form L-cystathionine and succinic acid by cystathionine gamma-synthase (metB). Cleavage of L-cystathionine by cystathionine beta-lyase (metC) or Protein MalY(as ) generates two small molecules: homocysteine and 2-aminoprop-2-enoate. Methionine synthase(MetH) or 5-methyltetrahydropteroyltriglutamate--homocysteine methyltransferase(MetE) will catalyzehomocysteine to form the final product: methionine. In E.coli, MetH can only function with existence of cobalamin (Vitamin B12), which can be available in the guy; without cobalamin, MetE will not be repressed so that it will catalyze the methionine. Methionine can be transported out of cell (into periplasmic space) by leucine efflux transporter.

Pathway: Methionine Biosynthesis (SMP0393909, PW403954)